One subsystem of AGORA2 Streptococcus pneumoniae 2070425, a genome-scale metabolic model of Streptococcus pneumoniae 2070425, version 2.01: 7 reactions and 2 genes.

reaction | equation | compartment | EC | gene rule | PMID
Ferrochelatase, Cytosol | Fe2+ + Protoporphyrin → 2 H+ + Protoheme | cytosol | - | AMCSP05_RS07875 | -
glutamate-1-semialdehyde aminotransferase | L-Glutamate 1-semialdehyde ⇌ 5-Amino-4-oxopentanoate | cytosol | 5.4.3.8 | - | -
Porphobilinogen Synthase | 2 5-Amino-4-oxopentanoate → 2 H2O + H+ + Porphobilinogen | cytosol | 4.2.1.24 | - | -
Hydroxymethylbilane Synthase | H2O + 4 Porphobilinogen → Hydroxymethylbilane + 4 Ammonium | cytosol | 2.5.1.61, 4.3.1.8 | - | -
Uroporphyrinogen-Iii Synthase | Hydroxymethylbilane → H2O + Uroporphyrinogen III | cytosol | 4.2.1.75 | - | -
Uroporphyrinogen Decarboxylase (Uroporphyrinogen Iii) | 4 H+ + Uroporphyrinogen III → 4 CO2 + Coproporphyrinogen III | cytosol | 4.1.1.37 | - | -
Coproporphyrinogen Oxidase (O2 Required) | Coproporphyrinogen III + 2 H+ + O2 → 2 CO2 + 2 H2O + Protoporphyrinogen IX | cytosol | 1.3.3.3 | AMCSP05_RS09680 | -

Genes: AMCSP05_RS09680, AMCSP05_RS07875

Subsystem: Heme synthesis